Core_model_1_0_0_alpha (Subasree514/Flux_Simulations): UMP biosynthesis I
Organism: an organism or community that the file does not name
5 reactions.

1. ASPCARBTRANS-RXN:Aspartate carbamoyltransferase (ASPCARBTRANS_RXN_p), EC 2.1.3.2
   L-ASPARTATE + CARBAMOYL-P => H+ + Pi + CARBAMYUL-L-ASPARTATE  (plastid)

2. DIHYDROOROT-RXN:Dihydroorotase (DIHYDROOROT_RXN_p), EC 3.5.2.3
   H+ + CARBAMYUL-L-ASPARTATE => DI-H-OROTATE + H2O  (plastid)

3. OROTATE-REDUCTASE-NADH-RXN (OROTATE_REDUCTASE_NADH_RXN_p)
   DI-H-OROTATE + NAD => Orotate + NADH + H+  (plastid)

4. OROPRIBTRANS-RXN:Orotate phosphoribosyltransferase (OROPRIBTRANS_RXN_p), EC 2.4.2.10
   PRPP + Orotate => PPi + OROTIDINE-5-PHOSPHATE  (plastid)

5. OROTPDECARB-RXN:Orotidine-5'-phosphate decarboxylase (OROTPDECARB_RXN_p), EC 4.1.1.23
   H+ + OROTIDINE-5-PHOSPHATE => CARBON-DIOXIDE + UMP  (plastid)